Pathway: Quorum sensing - Mycobacterium canettii CIPT 140070010
KEGG pathway mcx02024
Organism: Mycobacterium canettii CIPT 140070010 (Prokaryotes > Bacteria > Actinomycetota > Mycobacterium)
Projected from a reference pathway through KEGG orthologs, so not all of it need apply to this organism.
Class: Cellular Processes > Cellular community - prokaryotes

Genes:
  trpE (BN42_21531): Anthranilate synthase component I TrpE (glutamine amidotransferase) [K01657; EC 4.1.3.27]
  aroH (BN42_40091): Phospho-2-dehydro-3-deoxyheptonate aldolase [K01626; EC 2.5.1.54]
  kdpE (BN42_20852): Putative two component transcriptional regulatory protein KdpE [K07667]
  gadB (BN42_50108): Putative glutamate decarboxylase GadB [K01580; EC 4.1.1.15]
  BN42_40100: Putative long-chain-fatty-acid-CoA ligase FadD15 (fatty-acid-CoA synthetase) (fatty-acid-CoA synthase) [K01897; EC 6.2.1.3]
  BN42_90188: Putative transcriptional regulatory protein (Probably Crp/Fnr-family) [K10914]
  ribG (BN42_21325): Putative bifunctional riboflavin biosynthesis protein RibG : diaminohydroxyphosphoribosylaminopyrimidine deaminase (riboflavin-specific deaminase) + 5-amino-6-(5-phosphoribosylamino) uracil reductase (htp reductase) [K11752; EC 3.5.4.26, 1.1.1.193]
  dppA (BN42_90178): Putative periplasmic dipeptide-binding lipoprotein DppA [K15580]
  dppB (BN42_90177): Putative dipeptide-transport integral membrane protein ABC transporter dppB [K15581]
  dppC (BN42_90176): Putative Dipeptide-transport integral membrane protein ABC transporter DppC [K15582]
  yliA (BN42_90175): Putative peptide transport fused subunits of ABC superfamily: ATP-binding components [K10823, K15583]
  BN42_40567: Conserved lipoprotein of unknown function [K02035]
  oxaA (BN42_90456): Putative OxaA-like inner membrane protein translocase component [K03217]
  secE1 (BN42_20382): Putative preprotein translocase SecE1 [K03073]
  secG (BN42_21356): Putative protein-export membrane protein (translocase subunit) SecG [K03075]
  secY (BN42_20491): Putative preprotein translocase subunit SecY [K03076]
  yajC (BN42_40570): Putative conserved membrane protein secretion factor YajC [K03210]
  secA (BN42_41290): Putative preprotein translocase SecA1 1 subunit [K03070; EC 7.4.2.8]
  secA (BN42_30082): Putative preprotein translocase ATPase SecA2 [K03070; EC 7.4.2.8]
  ftsY (BN42_40918): Putative cell division protein FtsY (SRP receptor) (signal recognition particle receptor) [K03110]
  ffh (BN42_40913): Signal Recognition Particle (SRP) component with 4.5S RNA (ffs) [K03106; EC 3.6.5.4]
  plcC (BN42_40281): Putative phospholipase C 3 PlcC [K01114; EC 3.1.4.3]
  plcB (BN42_40282): Putative membrane-associated phospholipase C 2 PlcB [K01114; EC 3.1.4.3]
  plcA (BN42_40283): Putative membrane-associated phospholipase C 1 PlcA (MTP40 antigen) [K01114; EC 3.1.4.3]
  plcD (BN42_30004): Phospholipase C 4 (MTP40 antigen) [K01114; EC 3.1.4.3]
